One subsystem of filtered-Reactions.tbl (DriesClose/Validation-PaRMMoSaHN), a genome-scale metabolic model of an organism or community that the file does not name: 5 reactions and 1 gene.

1. S-Adenosyl-L-methionine:unsaturated-phospholipid methyltransferase (cyclizing), EC 2.1.1.79
   S-Adenosyl-L-methionine + Phospholipid olefinic fatty acid -> H+ + S-Adenosyl-homocysteine + Phospholipid cyclopropane fatty acid  (cytosol)
   Genes: KDHFCO_11185

2. cyclopropane fatty acid synthase (Phosphatidylethanolamine, n-C16:0), EC 2.1.1.79
   2 S-Adenosyl-L-methionine + phosphatidylethanolamine dihexadec-9enoyl -> 3 H+ + 2 S-Adenosyl-homocysteine + cyclopropane phosphatidylethanolamine dihexadec-9,10-cyclo-anoyl  (cytosol)
   Genes: KDHFCO_11185

3. cyclopropane fatty acid synthase (Phosphatidylglycerol, n-C16:0), EC 2.1.1.79
   2 S-Adenosyl-L-methionine + Phosphatidylglycerol dihexadec-9-enoyl -> 2 H+ + 2 S-Adenosyl-homocysteine + cyclopropane phosphatidylglycerol dihexadec-9,10-cyclo-anoyl  (cytosol)
   Genes: KDHFCO_11185

4. cyclopropane fatty acid synthase (Phosphatidylethanolamine, n-C18:0), EC 2.1.1.79
   2 S-Adenosyl-L-methionine + phosphatidylethanolamine dioctadec-11-enoyl -> 3 H+ + 2 S-Adenosyl-homocysteine + cyclopropane phosphatidylethanolamine dioctadec-11,12-cyclo-anoyl  (cytosol)
   Genes: KDHFCO_11185

5. cyclopropane fatty acid synthase (Phosphatidylglycerol, n-C18:0), EC 2.1.1.79
   2 S-Adenosyl-L-methionine + Phosphatidylglycerol dioctadec-11-enoyl -> 2 H+ + 2 S-Adenosyl-homocysteine + cyclopropane phosphatidylglycerol dioctadec-11,12-cyclo-anoyl  (cytosol)
   Genes: KDHFCO_11185

Subsystem: cyclopropane fatty acid (CFA) biosynthesis